Reactions with no subsystem in Lacticaseibacillus rhamnosus (part 1 of 2)
Subsystem of Lactobacillus rhamnosus strain 769_LRHA (Tjmoutinho/Lactobacillus), a genome-scale metabolic model of Lacticaseibacillus rhamnosus. It holds 297 reactions and 223 genes.

1. N-Acyl-L-aspartate amidohydrolase, EC 3.5.1.15
   H2O + N-Acyl-L-aspartate ⇌ L-Aspartate + Carboxylic acid  (cytosol)
   Genes: 47715__SBML_DOToSBML_DOT__peg_._1982

2. aminopeptidase, EC 3.4.13.18
   H2O + gly-asp-L ⇌ Glycine + L-Aspartate  (cytosol)
   Genes: 47715__SBML_DOToSBML_DOT__peg_._1187 or (47715__SBML_DOToSBML_DOT__peg_._1719 or 47715__SBML_DOToSBML_DOT__peg_._172)

3. Gly-Phe aminopeptidase, EC 3.4.11.2
   H2O + Gly-Phe ⇌ Glycine + L-Phenylalanine  (cytosol)
   Genes: 47715__SBML_DOToSBML_DOT__peg_._1187 or (47715__SBML_DOToSBML_DOT__peg_._1719 or 47715__SBML_DOToSBML_DOT__peg_._172)

4. aminopeptidase, EC 3.4.13.18
   H2O + L-alanylglycine ⇌ Glycine + L-Alanine  (cytosol)
   Genes: 47715__SBML_DOToSBML_DOT__peg_._1187 or (47715__SBML_DOToSBML_DOT__peg_._1719 or 47715__SBML_DOToSBML_DOT__peg_._172)

5. Gly-Try aminopeptidase, EC 3.4.11.2
   H2O + Gly-Tyr ⇌ Glycine + L-Tyrosine  (cytosol)
   Genes: 47715__SBML_DOToSBML_DOT__peg_._1187 or (47715__SBML_DOToSBML_DOT__peg_._1719 or 47715__SBML_DOToSBML_DOT__peg_._172)

6. aminopeptidase, EC 3.4.13.18
   H2O + Gly-Gln ⇌ Glycine + L-Glutamine  (cytosol)
   Genes: 47715__SBML_DOToSBML_DOT__peg_._1187 or (47715__SBML_DOToSBML_DOT__peg_._1719 or 47715__SBML_DOToSBML_DOT__peg_._172)

7. Gly-Cys aminopeptidase, EC 3.4.11.2
   H2O + Gly-Cys ⇌ Glycine + L-Cysteine  (cytosol)
   Genes: 47715__SBML_DOToSBML_DOT__peg_._1187 or (47715__SBML_DOToSBML_DOT__peg_._1719 or 47715__SBML_DOToSBML_DOT__peg_._172)

8. methionyl aminopeptidase
   H2O + gly-glu-L ⇌ L-Glutamate + Glycine  (cytosol)
   Genes: 47715__SBML_DOToSBML_DOT__peg_._1187 or (47715__SBML_DOToSBML_DOT__peg_._1719 or 47715__SBML_DOToSBML_DOT__peg_._172)

9. 10-Formyltetrahydrofolate:L-glutamate ligase (ADP-forming), EC 6.3.2.12, 6.3.2.17
   ATP + L-Glutamate + 10-Formyltetrahydrofolate → ADP + Phosphate + H+ + 10-Formyl-THF-L-glutamate  (cytosol)
   Genes: 47715__SBML_DOToSBML_DOT__peg_._1865 and 47715__SBML_DOToSBML_DOT__peg_._1865

10. methionyl aminopeptidase
   H2O + ala-L-glu-L ⇌ L-Glutamate + L-Alanine  (cytosol)
   Genes: 47715__SBML_DOToSBML_DOT__peg_._1187 or (47715__SBML_DOToSBML_DOT__peg_._1719 or 47715__SBML_DOToSBML_DOT__peg_._172)

11. 4-Hydroxy-L-glutamate:2-oxoglutarate aminotransferase, EC 2.6.1.23
   2-Oxoglutarate + 4-Hydroxy-L-glutamate ⇌ L-Glutamate + 4-Hydroxy-2-oxoglutarate  (cytosol)
   Genes: 47715__SBML_DOToSBML_DOT__peg_._173 or 47715__SBML_DOToSBML_DOT__peg_._2109

12. ATP:L-glutamate 1-phosphotransferase, EC 2.7.2.13
   ATP + L-Glutamate + H+ ⇌ ADP + L-Glutamyl 1-phosphate  (cytosol)
   Genes: 47715__SBML_DOToSBML_DOT__peg_._2370

13. GramPositiveBiomass auto biomass
   41.2914 ATP + 0.00793966 NAD + 0.00793966 NADP + 0.00793966 CoA + 0.00793966 FAD + 0.00793966 Pyridoxal phosphate + 0.00793966 S-Adenosyl-L-methionine + 0.261005 L-Glutamate + 0.00793966 Heme + 0.00793966 Mn2+ + 0.409331 Glycine + 0.00793966 Zn2+ + 0.267561 L-Alanine + 0.0424026 GTP + 0.323695 L-Lysine + 0.148326 L-Aspartate + 0.00793966 GSH + 0.00793966 Sulfate + 0.193398 L-Arginine + 0.0261242 CTP + 0.261005 L-Glutamine + 0.216753 L-Serine + 0.00793966 TPP + 0.00793966 Cu2+ + 0.113498 L-Methionine + 0.0282247 UTP + 0.00793966 Ca2+ + 0.0544956 L-Tryptophan + 0.176189 L-Phenylalanine + 41.257 H+ + 0.11104 L-Tyrosine + 0.056954 L-Cysteine + 0.00793966 Tetrahydrofolate + 0.00793966 Cl- + 0.34746 L-Leucine + 0.014324 dATP + 0.00793966 Putrescine + 0.0819482 L-Histidine + 0.161028 L-Proline + 0.148326 L-Asparagine + 0.00793966 Co2+ + 0.307716 L-Valine + 0.186842 L-Threonine + 0.00793966 Calomide + 0.00793966 10-Formyltetrahydrofolate + 0.00793966 K+ + 0.00793966 Riboflavin + 0.0125503 dGTP + 0.00793966 Mg + 0.00793966 Spermidine + 0.270429 L-Isoleucine + 0.00793966 5-Methyltetrahydrofolate + 0.0125503 dCTP + 0.014324 TTP + 0.00793966 Siroheme + 0.00180606 Bactoprenyl diphosphate + 0.00793966 Fe2+ + 0.00793966 fe3 + 0.00180606 tcam + 0.00793966 ACP + 0.00793966 2-Demethylmenaquinone 8 + 0.00793966 Menaquinone 8 + 0.00858713 phosphatidylethanolamine dioctadecanoyl + 0.00858713 Phosphatidylglycerol dioctadecanoyl + 0.00793966 Ubiquinone-8 + 0.00180606 Peptidoglycan polymer (n subunits) + 0.00180606 glycerol teichoic acid (n=45), linked, unsubstituted + 0.00180606 glycerol teichoic acid (n=45), linked, D-ala substituted + 0.00180606 glycerol teichoic acid (n=45), linked, glucose substituted + 0.00858713 Diisoheptadecanoylphosphatidylethanolamine + 0.00858713 Dianteisoheptadecanoylphosphatidylethanolamine + 0.00858713 Diisoheptadecanoylphosphatidylglycerol + 0.00858713 Dianteisoheptadecanoylphosphatidylglycerol + 0.00180606 Stearoyllipoteichoic acid (n=24), linked, unsubstituted + 0.00180606 Isoheptadecanoyllipoteichoic acid (n=24), linked, unsubstituted + 0.00180606 Anteisoheptadecanoyllipoteichoic acid (n=24), linked, unsubstituted + 0.00180606 Stearoyllipoteichoic acid (n=24), linked, glucose substituted + 0.00180606 Isoheptadecanoyllipoteichoic acid (n=24), linked, glucose substituted + 0.00180606 Anteisoheptadecanoyllipoteichoic acid (n=24), linked, glucose substituted + 0.00180606 Stearoyllipoteichoic acid (n=24), linked, N-acetyl-D-glucosamine + 0.00180606 Isoheptadecanoyllipoteichoic acid (n=24), linked, N-acetyl-D-glucosamine + 0.00180606 Anteisoheptadecanoyllipoteichoic acid (n=24), linked, N-acetyl-D-glucosamine + 0.00180606 Stearoyllipoteichoic acid (n=24), linked, D-alanine substituted + 0.00180606 Isoheptadecanoyllipoteichoic acid (n=24), linked, D-alanine substituted + 0.00180606 Anteisoheptadecanoyllipoteichoic acid (n=24), linked, D-alanine substituted + 0.00858713 Stearoylcardiolipin (B. subtilis) + 0.00858713 Isoheptadecanoylcardiolipin (B. subtilis) + 0.00858713 Anteisoheptadecanoylcardiolipin (B. subtilis) + Protein biosynthesis + DNA replication + RNA transcription → 45.354 H2O + 41.257 ADP + 41.2491 Phosphate + 0.184895 PPi + 0.00793966 Dimethylbenzimidazole + 0.00793966 Cobinamide + Biomass + 0.00793966 apo-ACP + 0.00722423 Peptidoglycan polymer (n-1 subunits)  (cytosol)

14. Peptidoglycan subunit synthesis
   Undecaprenyl-diphospho-N-acetylmuramoyl--N-acetylglucosamine-L-ala-D-glu-meso-2-6-diaminopimeloyl-D-ala-D-ala + Peptidoglycan polymer (n-1 subunits) ⇌ Bactoprenyl diphosphate + Peptidoglycan polymer (n subunits)  (cytosol)
   Genes: 47715__SBML_DOToSBML_DOT__peg_._1414 or 47715__SBML_DOToSBML_DOT__peg_._1889 or 47715__SBML_DOToSBML_DOT__peg_._2114

15. Teichoic acid (D-alanine substituted) export, EC 3.6.3.40
   Prenol-45n teichoic acid-alanine substituted + Peptidoglycan polymer (n-1 subunits) → H+ + Undecaprenylphosphate + glycerol teichoic acid (n=45), linked, D-ala substituted  (cytosol)

16. Teichoic acid (unsubstituted) export, EC 3.6.3.40
   Prenol-45n teichoic acid + Peptidoglycan polymer (n-1 subunits) → H+ + Undecaprenylphosphate + glycerol teichoic acid (n=45), linked, unsubstituted  (cytosol)

17. Teichoic acid (glucose substituted) export, EC 3.6.3.40
   Prenol-45n teichoic acid-glucose substituted + Peptidoglycan polymer (n-1 subunits) → H+ + Undecaprenylphosphate + glycerol teichoic acid (n=45), linked, glucose substituted  (cytosol)

18. methionyl aminopeptidase
   H2O + ala-L-Thr-L ⇌ L-Alanine + L-Threonine  (cytosol)
   Genes: 47715__SBML_DOToSBML_DOT__peg_._1187 or (47715__SBML_DOToSBML_DOT__peg_._1719 or 47715__SBML_DOToSBML_DOT__peg_._172)

19. aminopeptidase, EC 3.4.13.18
   H2O + Ala-Gln ⇌ L-Alanine + L-Glutamine  (cytosol)
   Genes: 47715__SBML_DOToSBML_DOT__peg_._1187 or (47715__SBML_DOToSBML_DOT__peg_._1719 or 47715__SBML_DOToSBML_DOT__peg_._172)

20. aminopeptidase, EC 3.4.13.18
   H2O + ala-L-asp-L ⇌ L-Alanine + L-Aspartate  (cytosol)
   Genes: 47715__SBML_DOToSBML_DOT__peg_._1187 or (47715__SBML_DOToSBML_DOT__peg_._1719 or 47715__SBML_DOToSBML_DOT__peg_._172)

21. aminopeptidase, EC 3.4.13.18
   H2O + Ala-His ⇌ L-Alanine + L-Histidine  (cytosol)
   Genes: 47715__SBML_DOToSBML_DOT__peg_._1187 or (47715__SBML_DOToSBML_DOT__peg_._1719 or 47715__SBML_DOToSBML_DOT__peg_._172)

22. methionyl aminopeptidase
   H2O + H+ + met-L-ala-L ⇌ L-Alanine + L-Methionine  (cytosol)
   Genes: 47715__SBML_DOToSBML_DOT__peg_._1187 or (47715__SBML_DOToSBML_DOT__peg_._1719 or 47715__SBML_DOToSBML_DOT__peg_._172)

23. aminopeptidase, EC 3.4.13.18
   H2O + Gly-Met ⇌ Glycine + L-Methionine  (cytosol)
   Genes: 47715__SBML_DOToSBML_DOT__peg_._1187 or (47715__SBML_DOToSBML_DOT__peg_._1719 or 47715__SBML_DOToSBML_DOT__peg_._172)

24. Gly-Leu aminopeptidase, EC 3.4.11.2
   H2O + Gly-Leu ⇌ Glycine + L-Leucine  (cytosol)
   Genes: 47715__SBML_DOToSBML_DOT__peg_._1187 or (47715__SBML_DOToSBML_DOT__peg_._1719 or 47715__SBML_DOToSBML_DOT__peg_._172)

25. Glycodeoxycholate amidohydrolase, EC 3.5.1.24
   H2O + Glycodeoxycholate ⇌ Glycine + Deoxycholate  (cytosol)
   Genes: 47715__SBML_DOToSBML_DOT__peg_._68

26. methionyl aminopeptidase
   H2O + gly-asn-L ⇌ Glycine + L-Asparagine  (cytosol)
   Genes: 47715__SBML_DOToSBML_DOT__peg_._1187 or (47715__SBML_DOToSBML_DOT__peg_._1719 or 47715__SBML_DOToSBML_DOT__peg_._172)

27. Taurodeoxycholate amidohydrolase, EC 3.5.1.24
   H2O + Taurodeoxycholate ⇌ Taurine + Deoxycholate  (cytosol)
   Genes: 47715__SBML_DOToSBML_DOT__peg_._68

28. N(alpha)-Benzyloxycarbonyl-L-leucine urethanehydrolase, EC 3.5.1.64
   H2O + H+ + N(alpha)-Benzyloxycarbonyl-L-leucine ⇌ CO2 + L-Leucine + Phenylcarbinol  (cytosol)
   Genes: 47715__SBML_DOToSBML_DOT__peg_._418

29. L-Histidinol:NAD+ oxidoreductase, EC 1.1.1.23
   H2O + 2 NAD + L-Histidinol ⇌ 2 NADH + 3 H+ + L-Histidine  (cytosol)
   Genes: 47715__SBML_DOToSBML_DOT__peg_._564

30. thiazole phosphate synthesis
   ATP + L-Tyrosine + L-Cysteine + 1-deoxy-D-xylulose5-phosphate → H2O + CO2 + PPi + AMP + L-Alanine + 2 H+ + 4-Methyl-5--2-phosphoethyl-thiazole + 4-Hydroxy-benzylalcohol  (cytosol)
   Genes: 47715__SBML_DOToSBML_DOT__peg_._1827

31. O-Acylcarnitine acylhydrolase, EC 3.1.1.28
   H2O + O-Acylcarnitine ⇌ Carboxylic acid + H+ + Carnitine  (cytosol)
   Genes: 47715__SBML_DOToSBML_DOT__peg_._2892

32. Acyl-CoA hydrolase, EC 3.1.2.18, 3.1.2.19, 3.1.2.20
   H2O + Acyl-CoA ⇌ CoA + Carboxylic acid + 2 H+  (cytosol)
   Genes: 47715__SBML_DOToSBML_DOT__peg_._1635

33. palmitoyl-lipoteichoic acid synthesis (n=24), linked, glucose substituted, EC 2.4.1.52
   24 UDP-glucose + Palmitoyllipoteichoic acid (n=24), linked, unsubstituted ⇌ 24 UDP + Palmitoyllipoteichoic acid (n=24), linked, glucose substituted  (cytosol)
   Genes: 47715__SBML_DOToSBML_DOT__peg_._175 or 47715__SBML_DOToSBML_DOT__peg_._176 or 47715__SBML_DOToSBML_DOT__peg_._2621 or 47715__SBML_DOToSBML_DOT__peg_._2622 or 47715__SBML_DOToSBML_DOT__peg_._529 or 47715__SBML_DOToSBML_DOT__peg_._530

34. FACOAL160(ISO), EC 6.2.1.3
   ATP + CoA + fa6 → PPi + AMP + fa6coa  (cytosol)
   Genes: 47715__SBML_DOToSBML_DOT__peg_._2741

35. 14-methyl-pentadecanoyl-ACP:[acyl-carrier-protein] transferase, EC 2.3.1.0
   CoA + 2 H+ + 14-methyl-pentadecanoyl-ACP ⇌ fa6coa + ACP  (cytosol)
   Genes: 47715__SBML_DOToSBML_DOT__peg_._2239

36. [Acyl-carrier-protein] acetyltransferase
   CoA + Myristoyl-ACP ⇌ Myristoyl-CoA + ACP  (cytosol)
   Genes: 47715__SBML_DOToSBML_DOT__peg_._2239

37. stearyl-ACP:[acyl-carrier-protein] transferase, EC 2.3.1.3
   CoA + H+ + Octodecanoyl-ACP ⇌ strcoa + ACP  (cytosol)
   Genes: 47715__SBML_DOToSBML_DOT__peg_._2239

38. 13-methyl-tetra-decanoyl-ACP:[acyl-carrier-protein] transferase, EC 2.3.1.0
   CoA + 2 H+ + 13-methyl-tetra-decanoyl-ACP ⇌ fa3coa + ACP  (cytosol)
   Genes: 47715__SBML_DOToSBML_DOT__peg_._2239

39. 2-methylbutanoyl-CoA:[acyl-carrier-protein] transferase, EC 2.3.1.0
   2-Methylbutyryl-CoA + ACP ⇌ CoA + H+ + 2-methylbutyryl-ACP  (cytosol)
   Genes: 47715__SBML_DOToSBML_DOT__peg_._2239

40. 4-methyl-3-oxo-hexanoyl-ACP:malonyl-[acyl-carrier-protein] C-acyltransferase (decarboxylating), EC 2.3.1.0
   Malonyl-acyl-carrierprotein- + 2-methylbutyryl-ACP → CO2 + ACP + 4-methyl-3-oxo-hexanoyl-ACP  (cytosol)
   Genes: 47715__SBML_DOToSBML_DOT__peg_._2237 and 47715__SBML_DOToSBML_DOT__peg_._2242

41. 2-methylpropionyl-CoA:[acyl-carrier-protein] transferase, EC 2.3.1.0
   Isobutyryl-CoA + ACP ⇌ CoA + H+ + isobutyryl-ACP  (cytosol)
   Genes: 47715__SBML_DOToSBML_DOT__peg_._2239

42. 2-methylpropionyl-ACP:malonyl-[acyl-carrier-protein] C-acyltransferase (decarboxylating), EC 2.3.1.0
   Malonyl-acyl-carrierprotein- + isobutyryl-ACP → CO2 + ACP + 4-methyl-3-oxo-pentanoyl-ACP  (cytosol)
   Genes: 47715__SBML_DOToSBML_DOT__peg_._2237 and 47715__SBML_DOToSBML_DOT__peg_._2242

43. 14-methyl-hexa-decanoyl-ACP:[acyl-carrier-protein] transferase, EC 2.3.1.0
   CoA + 2 H+ + 14-methyl-hexa-decanoyl-ACP ⇌ fa12coa + ACP  (cytosol)
   Genes: 47715__SBML_DOToSBML_DOT__peg_._2239

44. anteisoheptadecanoyl-1-acylglycerol-3-phosphate O-acyltransferase, EC 2.3.1.51
   fa12coa + 1-anteisoheptadecanoyl-sn-glycerol 3-phosphate → CoA + H+ + 1,2-dianteisoheptadecanoyl-sn-glycerol 3-phosphate  (cytosol)

45. anteisoheptadecanoyl-Diacylglycerol kinase, EC 2.7.1.107
   ATP + 1,2-Dianteisoheptadecanoyl-sn-glycerol ⇌ ADP + 1,2-dianteisoheptadecanoyl-sn-glycerol 3-phosphate  (cytosol)
   Genes: 47715__SBML_DOToSBML_DOT__peg_._872

46. anteisoheptadecanoyl-phosphatidate cytidylyltransferase, EC 2.7.7.41
   CTP + 1,2-dianteisoheptadecanoyl-sn-glycerol 3-phosphate ⇌ PPi + H+ + CDP-1,2-dianteisoheptadecanoylglycerol  (cytosol)
   Genes: 47715__SBML_DOToSBML_DOT__peg_._1785

47. anteisoheptadecanoyl-CDPdiacylglycerol:sn-glycerol-3-phosphate 3-phosphatidyltransferase, EC 2.7.8.5
   Glycerol-3-phosphate + CDP-1,2-dianteisoheptadecanoylglycerol ⇌ CMP + Dianteisoheptadecanoylphosphatidylglycerophosphate  (cytosol)
   Genes: 47715__SBML_DOToSBML_DOT__peg_._2071

48. anteisoheptadecanoyl-Phosphatidylglycerophosphate phosphohydrolase, EC 3.1.3.27
   H2O + Dianteisoheptadecanoylphosphatidylglycerophosphate → Phosphate + H+ + Dianteisoheptadecanoylphosphatidylglycerol  (cytosol)

49. anteisoheptadecanoyl-cardiolipin synthase
   2 Dianteisoheptadecanoylphosphatidylglycerol → Glycerol + Anteisoheptadecanoylcardiolipin (B. subtilis)  (cytosol)

50. Glycerophosphodiester phosphodiesterase (Glycerophosphoglycerol), EC 3.1.4.46
   H2O + Glycerophosphoglycerol ⇌ H+ + Glycerol-3-phosphate + Glycerol  (cytosol)
   Genes: 47715__SBML_DOToSBML_DOT__peg_._1516 or 47715__SBML_DOToSBML_DOT__peg_._1984 or 47715__SBML_DOToSBML_DOT__peg_._86

51. isopentadecanoyl-CDPdiacylglycerol:sn-glycerol-3-phosphate 3-phosphatidyltransferase, EC 2.7.8.5
   Glycerol-3-phosphate + CDP-1,2-diisopentadecanoylglycerol ⇌ CMP + Diisopentadecanoylphosphatidylglycerophosphate  (cytosol)
   Genes: 47715__SBML_DOToSBML_DOT__peg_._2071

52. anteisopentadecanoyl-CDPdiacylglycerol:sn-glycerol-3-phosphate 3-phosphatidyltransferase, EC 2.7.8.5
   Glycerol-3-phosphate + CDP-1,2-dianteisopentadecanoylglycerol ⇌ CMP + Dianteisopentadecanoylphosphatidylglycerophosphate  (cytosol)
   Genes: 47715__SBML_DOToSBML_DOT__peg_._2071

53. Phosphatidylglycerol synthase (n-C16:0), EC 2.7.8.5
   Glycerol-3-phosphate + CDP-1,2-dihexadecanoylglycerol ⇌ CMP + Phosphatidylglycerophosphate dihexadecanoyl  (cytosol)
   Genes: 47715__SBML_DOToSBML_DOT__peg_._2071

54. Phosphatidylglycerol synthase (n-C18:1), EC 2.7.8.5
   Glycerol-3-phosphate + CDP-1,2-dioctadec-11-enoylglycerol ⇌ CMP + Phosphatidylglycerophosphate dioctadec-11-enoyl  (cytosol)
   Genes: 47715__SBML_DOToSBML_DOT__peg_._2071

55. isohexadecanoyl-CDPdiacylglycerol:sn-glycerol-3-phosphate 3-phosphatidyltransferase, EC 2.7.8.5
   Glycerol-3-phosphate + CDP-1,2-diisohexadecanoylglycerol ⇌ CMP + Diisohexadecanoylphosphatidylglycerophosphate  (cytosol)
   Genes: 47715__SBML_DOToSBML_DOT__peg_._2071

56. glycerol-3-phosphate dehydrogenase (menaquinone-8), EC 1.1.99.5
   Glycerol-3-phosphate + Menaquinone 8 → Glycerone-phosphate + Menaquinol 8  (cytosol)
   Genes: 47715__SBML_DOToSBML_DOT__peg_._782

57. Phosphatidylglycerol synthase (n-C18:0), EC 2.7.8.5
   Glycerol-3-phosphate + CDP-1,2-dioctadecanoylglycerol ⇌ CMP + Phosphatidylglycerophosphate dioctadecanoyl  (cytosol)
   Genes: 47715__SBML_DOToSBML_DOT__peg_._2071

58. Phosphatidylglycerol synthase (n-C14:1), EC 2.7.8.5
   Glycerol-3-phosphate + CDP-1,2-ditetradec-7-enoylglycerol ⇌ CMP + Phosphatidylglycerophosphate ditetradec-7-enoyl  (cytosol)
   Genes: 47715__SBML_DOToSBML_DOT__peg_._2071

59. Phosphatidylglycerol synthase (n-C14:0), EC 2.7.8.5
   Glycerol-3-phosphate + CDP-1,2-ditetradecanoylglycerol ⇌ CMP + Phosphatidylglycerophosphate ditetradecanoyl  (cytosol)
   Genes: 47715__SBML_DOToSBML_DOT__peg_._2071

60. isoheptadecanoyl-CDPdiacylglycerol:sn-glycerol-3-phosphate 3-phosphatidyltransferase, EC 2.7.8.5
   Glycerol-3-phosphate + CDP-1,2-diisoheptadecanoylglycerol ⇌ CMP + Diisoheptadecanoylphosphatidylglycerophosphate  (cytosol)
   Genes: 47715__SBML_DOToSBML_DOT__peg_._2071

61. isoheptadecanoyl-Phosphatidylglycerophosphate phosphohydrolase, EC 3.1.3.27
   H2O + Diisoheptadecanoylphosphatidylglycerophosphate → Phosphate + H+ + Diisoheptadecanoylphosphatidylglycerol  (cytosol)

62. isoheptadecanoyl-cardiolipin synthase
   2 Diisoheptadecanoylphosphatidylglycerol → Glycerol + Isoheptadecanoylcardiolipin (B. subtilis)  (cytosol)

63. isotetradecanoyl-CDPdiacylglycerol:sn-glycerol-3-phosphate 3-phosphatidyltransferase, EC 2.7.8.5
   Glycerol-3-phosphate + CDP-1,2-diisotetradecanoylglycerol ⇌ CMP + Diisotetradecanoylphosphatidylglycerophosphate  (cytosol)
   Genes: 47715__SBML_DOToSBML_DOT__peg_._2071

64. Phosphatidylglycerol synthase (n-C12:0), EC 2.7.8.5
   Glycerol-3-phosphate + CDP-1,2-didodecanoylglycerol ⇌ CMP + Phosphatidylglycerophosphate didodecanoyl  (cytosol)
   Genes: 47715__SBML_DOToSBML_DOT__peg_._2071

65. Phosphatidylglycerol synthase (n-C16:1), EC 2.7.8.5
   Glycerol-3-phosphate + CDP-1,2-dihexadec-9-enoylglycerol ⇌ CMP + Phosphatidylglycerophosphate dihexadec-9-enoyl  (cytosol)
   Genes: 47715__SBML_DOToSBML_DOT__peg_._2071

66. isoheptadecanoyl-glycerol-3-phosphate O-acyltransferase, EC 2.3.1.15
   Glycerol-3-phosphate + fa11coa → CoA + 1-isoheptadecanoyl-sn-glycerol 3-phosphate  (cytosol)

67. isoheptadecanoyl-1-acylglycerol-3-phosphate O-acyltransferase, EC 2.3.1.51
   fa11coa + 1-isoheptadecanoyl-sn-glycerol 3-phosphate → CoA + H+ + 1,2-diisoheptadecanoyl-sn-glycerol 3-phosphate  (cytosol)

68. isoheptadecanoyl-Diacylglycerol kinase, EC 2.7.1.107
   ATP + 1,2-Diisoheptadecanoyl-sn-glycerol ⇌ ADP + 1,2-diisoheptadecanoyl-sn-glycerol 3-phosphate  (cytosol)
   Genes: 47715__SBML_DOToSBML_DOT__peg_._872

69. isoheptadecanoyl-phosphatidate cytidylyltransferase, EC 2.7.7.41
   CTP + 1,2-diisoheptadecanoyl-sn-glycerol 3-phosphate ⇌ PPi + H+ + CDP-1,2-diisoheptadecanoylglycerol  (cytosol)
   Genes: 47715__SBML_DOToSBML_DOT__peg_._1785

70. isoheptadecanoyl-CDPdiacylglycerol-serine O-phosphatidyltransferase, EC 2.7.8.8
   L-Serine + CDP-1,2-diisoheptadecanoylglycerol → CMP + 2 H+ + Diisoheptadecanoylphosphatidylserine  (cytosol)

71. isoheptadecanoyl-phosphatidylserine decarboxylase, EC 4.1.1.65
   2 H+ + Diisoheptadecanoylphosphatidylserine → CO2 + Diisoheptadecanoylphosphatidylethanolamine  (cytosol)

72. Lysophospholipase L2 (2-acylglycerophosphotidate, n-C18:0), EC 3.1.1.5
   2 H+ + Glycerol-3-phosphate + ocdca → H2O + 2-octadecanoyl-sn-glycerol 3-phosphate  (cytosol)

73. Phospholipase A1 (phosphatidate, n-C18:0) (periplasm), EC 3.1.1.32
   H+ + ocdca + 2-octadecanoyl-sn-glycerol 3-phosphate → H2O + 1,2-dioctadecanoyl-sn-glycerol 3-phosphate  (cytosol)

74. CDP-diacylglycerol synthetase (n-C18:0), EC 2.7.7.41
   CTP + 1,2-dioctadecanoyl-sn-glycerol 3-phosphate ⇌ PPi + H+ + CDP-1,2-dioctadecanoylglycerol  (cytosol)
   Genes: 47715__SBML_DOToSBML_DOT__peg_._1785

75. diacylglycerol kinase (n-C18:0), EC 2.7.1.107
   ATP + 1,2-Diacyl-sn-glycerol dioctadecanoyl ⇌ ADP + 1,2-dioctadecanoyl-sn-glycerol 3-phosphate  (cytosol)
   Genes: 47715__SBML_DOToSBML_DOT__peg_._872

76. anteisoheptadecanoyl-glycerol-3-phosphate O-acyltransferase, EC 2.3.1.15
   Glycerol-3-phosphate + fa12coa → CoA + 1-anteisoheptadecanoyl-sn-glycerol 3-phosphate  (cytosol)

77. anteisoheptadecanoyl-CDPdiacylglycerol-serine O-phosphatidyltransferase, EC 2.7.8.8
   L-Serine + CDP-1,2-dianteisoheptadecanoylglycerol → CMP + 2 H+ + Dianteisoheptadecanoylphosphatidylserine  (cytosol)

78. anteisoheptadecanoyl-phosphatidylserine decarboxylase, EC 4.1.1.65
   2 H+ + Dianteisoheptadecanoylphosphatidylserine → CO2 + Dianteisoheptadecanoylphosphatidylethanolamine  (cytosol)

79. 12-methyl-tetra-decanoyl-ACP:[acyl-carrier-protein] transferase, EC 2.3.1.0
   CoA + 2 H+ + 12-methyl-tetra-decanoyl-ACP ⇌ fa4coa + ACP  (cytosol)
   Genes: 47715__SBML_DOToSBML_DOT__peg_._2239

80. 12-methyl-tridecanoyl-ACP:[acyl-carrier-protein] transferase, EC 2.3.1.0
   CoA + 2 H+ + 12-methyl-tridecanoyl-ACP ⇌ fa1coa + ACP  (cytosol)
   Genes: 47715__SBML_DOToSBML_DOT__peg_._2239

81. 15-methyl-hexa-decanoyl-ACP:[acyl-carrier-protein] transferase, EC 2.3.1.0
   CoA + 2 H+ + 15-methyl-hexa-decanoyl-ACP ⇌ fa11coa + ACP  (cytosol)
   Genes: 47715__SBML_DOToSBML_DOT__peg_._2239

82. 3-methylbutanoyl-CoA:[acyl-carrier-protein] transferase, EC 2.3.1.0
   Isovaleryl-CoA + ACP ⇌ CoA + H+ + isovaleryl-ACP  (cytosol)
   Genes: 47715__SBML_DOToSBML_DOT__peg_._2239

83. 3-methylbutanoyl-ACP:malonyl-[acyl-carrier-protein] C-acyltransferase (decarboxylating), EC 2.3.1.0
   Malonyl-acyl-carrierprotein- + isovaleryl-ACP → CO2 + ACP + 5-methyl-3-oxo-hexanoyl-ACP  (cytosol)
   Genes: 47715__SBML_DOToSBML_DOT__peg_._2237 and 47715__SBML_DOToSBML_DOT__peg_._2242

84. 5-methyl-3-oxo-hexanoyl-ACP:NADP+ oxidoreductase, EC 1.1.1.0
   NADPH + H+ + 5-methyl-3-oxo-hexanoyl-ACP → NADP + 5-methyl-3-hydroxy-hexanoyl-ACP  (cytosol)

85. 5-methyl-3-hydroxy-hexanoyl-ACP hydro-lyase, EC 4.2.1.0
   5-methyl-3-hydroxy-hexanoyl-ACP → H2O + 5-methyl-trans-hex-2-enoyl-ACP  (cytosol)

86. 5-methyl-trans-hex-2-enoyl-ACP:NADP+ oxidoreductase (A-specific), EC 1.3.1.0
   NADPH + H+ + 5-methyl-trans-hex-2-enoyl-ACP → NADP + 5-methyl-hexanoyl-ACP  (cytosol)

87. 5-methyl-hexanoyl-ACP:malonyl-[acyl-carrier-protein] C-acyltransferase (decarboxylating), EC 2.3.1.0
   Malonyl-acyl-carrierprotein- + 5-methyl-hexanoyl-ACP → CO2 + ACP + 7-methyl-3-oxo-octanoyl-ACP  (cytosol)
   Genes: 47715__SBML_DOToSBML_DOT__peg_._2237 and 47715__SBML_DOToSBML_DOT__peg_._2242

88. 7-methyl-3-oxo-octanoyl-ACP:NADP+ oxidoreductase, EC 1.1.1.0
   NADPH + H+ + 7-methyl-3-oxo-octanoyl-ACP → NADP + 7-methyl-3-hydroxy-octanoyl-ACP  (cytosol)

89. 7-methyl-3-hydroxy-octanoyl-ACP hydro-lyase, EC 4.2.1.0
   7-methyl-3-hydroxy-octanoyl-ACP → H2O + 7-methyl-trans-oct-2-enoyl-ACP  (cytosol)

90. 7-methyl-trans-oct-2-enoyl-ACP:NADP+ oxidoreductase (A-specific), EC 1.3.1.0
   NADPH + H+ + 7-methyl-trans-oct-2-enoyl-ACP → NADP + 7-methyl-octanoyl-ACP  (cytosol)

91. 7-methyl-octanoyl-ACP:malonyl-[acyl-carrier-protein] C-acyltransferase (decarboxylating), EC 2.3.1.0
   Malonyl-acyl-carrierprotein- + 7-methyl-octanoyl-ACP → CO2 + ACP + 9-methyl-3-oxo-decanoyl-ACP  (cytosol)
   Genes: 47715__SBML_DOToSBML_DOT__peg_._2237 and 47715__SBML_DOToSBML_DOT__peg_._2242

92. 9-methyl-3-oxo-decanoyl-ACP:NADP+ oxidoreductase, EC 1.1.1.0
   NADPH + H+ + 9-methyl-3-oxo-decanoyl-ACP → NADP + 9-methyl-3-hydroxy-decanoyl-ACP  (cytosol)

93. 9-methyl-3-hydroxy-decanoyl-ACP hydro-lyase, EC 4.2.1.0
   9-methyl-3-hydroxy-decanoyl-ACP → H2O + 9-methyl-trans-dec-2-enoyl-ACP  (cytosol)

94. 9-methyl-trans-dec-2-enoyl-ACP:NADP+ oxidoreductase (A-specific), EC 1.3.1.0
   NADPH + H+ + 9-methyl-trans-dec-2-enoyl-ACP → NADP + 9-methyl-decanoyl-ACP  (cytosol)

95. 9-methyl-decanoyl-ACP:malonyl-[acyl-carrier-protein] C-acyltransferase (decarboxylating), EC 2.3.1.0
   Malonyl-acyl-carrierprotein- + 9-methyl-decanoyl-ACP → CO2 + ACP + 11-methyl-3-oxo-dodecanoyl-ACP  (cytosol)
   Genes: 47715__SBML_DOToSBML_DOT__peg_._2237 and 47715__SBML_DOToSBML_DOT__peg_._2242

96. 11-methyl-3-oxo-dodecanoyl-ACP:NADP+ oxidoreductase, EC 1.1.1.0
   NADPH + H+ + 11-methyl-3-oxo-dodecanoyl-ACP → NADP + 11-methyl-3-hydroxy-dodecanoyl-ACP  (cytosol)

97. 11-methyl-3-hydroxy-dodecanoyl-ACP hydro-lyase, EC 4.2.1.0
   11-methyl-3-hydroxy-dodecanoyl-ACP → H2O + 11-methyl-trans-dodec-2-enoyl-ACP  (cytosol)

98. 11-methyl-trans-dodec-2-enoyl-ACP:NADP+ oxidoreductase (A-specific), EC 1.3.1.0
   NADPH + H+ + 11-methyl-trans-dodec-2-enoyl-ACP → NADP + 11-methyl-dodecanoyl-ACP  (cytosol)

99. 11-methyl-dodecanoyl-ACP:malonyl-[acyl-carrier-protein] C-acyltransferase (decarboxylating), EC 2.3.1.0
   Malonyl-acyl-carrierprotein- + 11-methyl-dodecanoyl-ACP → CO2 + ACP + 13-methyl-3-oxo-tetra-decanoyl-ACP  (cytosol)
   Genes: 47715__SBML_DOToSBML_DOT__peg_._2237 and 47715__SBML_DOToSBML_DOT__peg_._2242

100. 13-methyl-3-oxo-tetra-decanoyl-ACP:NADP+ oxidoreductase, EC 1.1.1.0
   NADPH + H+ + 13-methyl-3-oxo-tetra-decanoyl-ACP → NADP + 13-methyl-3-hydroxy-tetra-decanoyl-ACP  (cytosol)

101. 13-methyl-3-hydroxy-tetra-decanoyl-ACP hydro-lyase, EC 4.2.1.0
   13-methyl-3-hydroxy-tetra-decanoyl-ACP → H2O + 13-methyl-trans-tetra-dec-2-enoyl-ACP  (cytosol)

102. 13-methyl-trans-tetra-dec-2-enoyl-ACP:NADP+ oxidoreductase (A-specific), EC 1.3.1.0
   NADPH + H+ + 13-methyl-trans-tetra-dec-2-enoyl-ACP → NADP + 13-methyl-tetra-decanoyl-ACP  (cytosol)

103. 13-methyl-tetra-decanoyl-ACP:malonyl-[acyl-carrier-protein] C-acyltransferase (decarboxylating), EC 2.3.1.0
   Malonyl-acyl-carrierprotein- + 13-methyl-tetra-decanoyl-ACP → CO2 + ACP + 15-methyl-3-oxo-hexa-decanoyl-ACP  (cytosol)
   Genes: 47715__SBML_DOToSBML_DOT__peg_._2237 and 47715__SBML_DOToSBML_DOT__peg_._2242

104. 15-methyl-3-oxo-hexa-decanoyl-ACP:NADP+ oxidoreductase, EC 1.1.1.0
   NADPH + H+ + 15-methyl-3-oxo-hexa-decanoyl-ACP → NADP + 15-methyl-3-hydroxy-hexa-decanoyl-ACP  (cytosol)

105. 15-methyl-3-hydroxy-hexa-decanoyl-ACP hydro-lyase, EC 4.2.1.0
   15-methyl-3-hydroxy-hexa-decanoyl-ACP → H2O + 15-methyl-trans-hexa-dec-2-enoyl-ACP  (cytosol)

106. 15-methyl-trans-hexa-dec-2-enoyl-ACP:NAD+ oxidoreductase (A-specific), EC 1.3.1.0
   NADH + H+ + 15-methyl-trans-hexa-dec-2-enoyl-ACP → NAD + 15-methyl-hexa-decanoyl-ACP  (cytosol)

107. 4-methyl-3-oxo-hexanoyl-ACP:NADP+ oxidoreductase, EC 1.1.1.0
   NADPH + H+ + 4-methyl-3-oxo-hexanoyl-ACP → NADP + 4-methyl-3-hydroxy-hexanoyl-ACP  (cytosol)

108. 4-methyl-3-hydroxy-hexanoyl-ACP hydro-lyase, EC 4.2.1.0
   4-methyl-3-hydroxy-hexanoyl-ACP → H2O + 4-methyl-trans-hex-2-enoyl-ACP  (cytosol)

109. 4-methyl-trans-hex-2-enoyl-ACP:NADP+ oxidoreductase (A-specific), EC 1.3.1.0
   NADPH + H+ + 4-methyl-trans-hex-2-enoyl-ACP → NADP + 4-methyl-hexanoyl-ACP  (cytosol)

110. 4-methyl-hexanoyl-ACP:malonyl-[acyl-carrier-protein] C-acyltransferase (decarboxylating), EC 2.3.1.0
   Malonyl-acyl-carrierprotein- + 4-methyl-hexanoyl-ACP → CO2 + ACP + 6-methyl-3-oxo-octanoyl-ACP  (cytosol)
   Genes: 47715__SBML_DOToSBML_DOT__peg_._2237 and 47715__SBML_DOToSBML_DOT__peg_._2242

111. 6-methyl-3-oxo-octanoyl-ACP:NADP+ oxidoreductase, EC 1.1.1.0
   NADPH + H+ + 6-methyl-3-oxo-octanoyl-ACP → NADP + 6-methyl-3-hydroxy-octanoyl-ACP  (cytosol)

112. 6-methyl-3-hydroxy-octanoyl-ACP hydro-lyase, EC 4.2.1.0
   6-methyl-3-hydroxy-octanoyl-ACP → H2O + 6-methyl-trans-oct-2-enoyl-ACP  (cytosol)

113. 6-methyl-trans-oct-2-enoyl-ACP:NADP+ oxidoreductase (A-specific), EC 1.3.1.0
   NADPH + H+ + 6-methyl-trans-oct-2-enoyl-ACP → NADP + 6-methyl-octanoyl-ACP  (cytosol)

114. 6-methyl-octanoyl-ACP:malonyl-[acyl-carrier-protein] C-acyltransferase (decarboxylating), EC 2.3.1.0
   Malonyl-acyl-carrierprotein- + 6-methyl-octanoyl-ACP → CO2 + ACP + 8-methyl-3-oxo-decanoyl-ACP  (cytosol)
   Genes: 47715__SBML_DOToSBML_DOT__peg_._2237 and 47715__SBML_DOToSBML_DOT__peg_._2242

115. 8-methyl-3-oxo-decanoyl-ACP:NADP+ oxidoreductase, EC 1.1.1.0
   NADPH + H+ + 8-methyl-3-oxo-decanoyl-ACP → NADP + 8-methyl-3-hydroxy-decanoyl-ACP  (cytosol)

116. 8-methyl-3-hydroxy-decanoyl-ACP hydro-lyase, EC 4.2.1.0
   8-methyl-3-hydroxy-decanoyl-ACP → H2O + 8-methyl-trans-dec-2-enoyl-ACP  (cytosol)

117. 8-methyl-trans-dec-2-enoyl-ACP:NAD+ oxidoreductase (A-specific), EC 1.3.1.0
   NADH + H+ + 8-methyl-trans-dec-2-enoyl-ACP → NAD + 8-methyl-decanoyl-ACP  (cytosol)

118. 8-methyl-decanoyl-ACP:malonyl-[acyl-carrier-protein] C-acyltransferase (decarboxylating), EC 2.3.1.0
   Malonyl-acyl-carrierprotein- + 8-methyl-decanoyl-ACP → CO2 + ACP + 10-methyl-3-oxo-dodecanoyl-ACP  (cytosol)
   Genes: 47715__SBML_DOToSBML_DOT__peg_._2237 and 47715__SBML_DOToSBML_DOT__peg_._2242

119. 10-methyl-3-oxo-dodecanoyl-ACP:NADP+ oxidoreductase, EC 1.1.1.0
   NADPH + H+ + 10-methyl-3-oxo-dodecanoyl-ACP → NADP + 10-methyl-3-hydroxy-dodecanoyl-ACP  (cytosol)

120. 10-methyl-3-hydroxy-dodecanoyl-ACP hydro-lyase, EC 4.2.1.0
   10-methyl-3-hydroxy-dodecanoyl-ACP → H2O + 10-methyl-trans-dodec-2-enoyl-ACP  (cytosol)

121. 10-methyl-trans-dodec-2-enoyl-ACP:NADP+ oxidoreductase (A-specific), EC 1.3.1.0
   NADPH + H+ + 10-methyl-trans-dodec-2-enoyl-ACP → NADP + 10-methyl-dodecanoyl-ACP  (cytosol)

122. 10-methyl-dodecanoyl-ACP:malonyl-[acyl-carrier-protein] C-acyltransferase (decarboxylating), EC 2.3.1.0
   Malonyl-acyl-carrierprotein- + 10-methyl-dodecanoyl-ACP → CO2 + ACP + 12-methyl-3-oxo-tetra-decanoyl-ACP  (cytosol)
   Genes: 47715__SBML_DOToSBML_DOT__peg_._2237 and 47715__SBML_DOToSBML_DOT__peg_._2242

123. 12-methyl-3-oxo-tetra-decanoyl-ACP:NADP+ oxidoreductase, EC 1.1.1.0
   NADPH + H+ + 12-methyl-3-oxo-tetra-decanoyl-ACP → NADP + 12-methyl-3-hydroxy-tetra-decanoyl-ACP  (cytosol)

124. 12-methyl-3-hydroxy-tetra-decanoyl-ACP hydro-lyase, EC 4.2.1.0
   12-methyl-3-hydroxy-tetra-decanoyl-ACP → H2O + 12-methyl-trans-tetra-dec-2-enoyl-ACP  (cytosol)

125. 12-methyl-trans-tetra-dec-2-enoyl-ACP:NAD+ oxidoreductase (A-specific), EC 1.3.1.0
   NADH + H+ + 12-methyl-trans-tetra-dec-2-enoyl-ACP → NAD + 12-methyl-tetra-decanoyl-ACP  (cytosol)

126. 12-methyl-tetra-decanoyl-ACP:malonyl-[acyl-carrier-protein] C-acyltransferase (decarboxylating), EC 2.3.1.0
   Malonyl-acyl-carrierprotein- + 12-methyl-tetra-decanoyl-ACP → CO2 + ACP + 14-methyl-3-oxo-hexa-decanoyl-ACP  (cytosol)
   Genes: 47715__SBML_DOToSBML_DOT__peg_._2237 and 47715__SBML_DOToSBML_DOT__peg_._2242

127. 14-methyl-3-oxo-hexa-decanoyl-ACP:NADP+ oxidoreductase, EC 1.1.1.0
   NADPH + H+ + 14-methyl-3-oxo-hexa-decanoyl-ACP → NADP + 14-methyl-3-hydroxy-hexa-decanoyl-ACP  (cytosol)

128. 14-methyl-3-hydroxy-hexa-decanoyl-ACP hydro-lyase, EC 4.2.1.0
   14-methyl-3-hydroxy-hexa-decanoyl-ACP → H2O + 14-methyl-trans-hexa-dec-2-enoyl-ACP  (cytosol)

129. 14-methyl-trans-hexa-dec-2-enoyl-ACP:NADP+ oxidoreductase (A-specific), EC 1.3.1.0
   NADPH + H+ + 14-methyl-trans-hexa-dec-2-enoyl-ACP → NADP + 14-methyl-hexa-decanoyl-ACP  (cytosol)

130. DNA replication
   → DNA replication  (cytosol)
   Genes: (47715__SBML_DOToSBML_DOT__peg_._1324 or 47715__SBML_DOToSBML_DOT__peg_._1326 or 47715__SBML_DOToSBML_DOT__peg_._1458 or 47715__SBML_DOToSBML_DOT__peg_._314) and 47715__SBML_DOToSBML_DOT__peg_._1109 and 47715__SBML_DOToSBML_DOT__peg_._1223 and 47715__SBML_DOToSBML_DOT__peg_._1224 and 47715__SBML_DOToSBML_DOT__peg_._1419 and 47715__SBML_DOToSBML_DOT__peg_._1420 and 47715__SBML_DOToSBML_DOT__peg_._1424 and 47715__SBML_DOToSBML_DOT__peg_._1425 and 47715__SBML_DOToSBML_DOT__peg_._1736 and 47715__SBML_DOToSBML_DOT__peg_._1757 and 47715__SBML_DOToSBML_DOT__peg_._1946 and 47715__SBML_DOToSBML_DOT__peg_._2565 and 47715__SBML_DOToSBML_DOT__peg_._2571 and 47715__SBML_DOToSBML_DOT__peg_._2970 and 47715__SBML_DOToSBML_DOT__peg_._719 and 47715__SBML_DOToSBML_DOT__peg_._726 and 47715__SBML_DOToSBML_DOT__peg_._727 and 47715__SBML_DOToSBML_DOT__peg_._737 and 47715__SBML_DOToSBML_DOT__peg_._948

131. ATP:guanidinoethyyl-methyl-phosphate phosphotransferase, EC 2.7.3.7
   ATP + Guanidinoethyl methyl phosphate ⇌ ADP + H+ + N'-Phosphoguanidinoethyl methyl phosphate  (cytosol)
   Genes: 47715__SBML_DOToSBML_DOT__peg_._2591

132. O-Succinylbenzoyl-CoA 1,4-dihydroxy-2-naphthoate-lyase, EC 4.1.3.36
   Succinylbenzoyl-CoA → CoA + 1-4-Dihydroxy-2-naphthoate  (cytosol)
   Genes: 47715__SBML_DOToSBML_DOT__peg_._2879

133. ATP:D-ribose-5-phosphate 1-phosphotransferase, EC 2.7.1.18
   ATP + H+ + ribose-5-phosphate ⇌ ADP + Ribose 1,5-bisphosphate  (cytosol)
   Genes: 47715__SBML_DOToSBML_DOT__peg_._24

134. isopentadecanoyl-lipoteichoic acid synthesis (n=24), linked, glucose substituted, EC 2.4.1.52
   24 UDP-glucose + Isopentadecanoyllipoteichoic acid (n=24), linked, unsubstituted ⇌ 24 UDP + Isopentadecanoyllipoteichoic acid (n=24), linked, glucose substituted  (cytosol)
   Genes: 47715__SBML_DOToSBML_DOT__peg_._175 or 47715__SBML_DOToSBML_DOT__peg_._176 or 47715__SBML_DOToSBML_DOT__peg_._2621 or 47715__SBML_DOToSBML_DOT__peg_._2622 or 47715__SBML_DOToSBML_DOT__peg_._529 or 47715__SBML_DOToSBML_DOT__peg_._530

135. rxn03463, EC 2.4.99.8
   CMP-N-acetylneuraminate + GT1a ⇌ CMP + H+ + GQ1  (cytosol)
   Genes: 47715__SBML_DOToSBML_DOT__peg_._1727

136. Acylneuraminyl hydrolase, EC 3.2.1.18
   Neu5Ac + GT1b ⇌ H2O + GQ1  (cytosol)
   Genes: 47715__SBML_DOToSBML_DOT__peg_._602

137. Lactose galactohydrolase, EC 3.2.1.108, 3.2.1.23
   H2O + LACT ⇌ D-Glucose + Galactose  (cytosol)
   Genes: 47715__SBML_DOToSBML_DOT__peg_._182 or 47715__SBML_DOToSBML_DOT__peg_._182

138. Maltodextrin glucosidase (maltopentaose)
   H2O + Maltopentaose ⇌ D-Glucose + Maltotetraose  (cytosol)
   Genes: 47715__SBML_DOToSBML_DOT__peg_._1491 or 47715__SBML_DOToSBML_DOT__peg_._2477 or 47715__SBML_DOToSBML_DOT__peg_._2478

139. D-Glucose-1-phosphate:D-glucose-1-phosphate 6-phosphotransferase, EC 2.7.1.41
   2 H+ + 2 Glucose-1-phosphate ⇌ D-Glucose + D-glucose-1,6-biphosphate  (cytosol)
   Genes: 47715__SBML_DOToSBML_DOT__peg_._1281 or 47715__SBML_DOToSBML_DOT__peg_._1476

140. Maltodextrin glucosidase (maltohexaose)
   H2O + Maltohexaose ⇌ D-Glucose + Maltopentaose  (cytosol)
   Genes: 47715__SBML_DOToSBML_DOT__peg_._1491 or 47715__SBML_DOToSBML_DOT__peg_._2477 or 47715__SBML_DOToSBML_DOT__peg_._2478

141. Maltodextrin glucosidase (maltotetraose)
   H2O + Maltotetraose ⇌ D-Glucose + Amylotriose  (cytosol)
   Genes: 47715__SBML_DOToSBML_DOT__peg_._1491 or 47715__SBML_DOToSBML_DOT__peg_._2477 or 47715__SBML_DOToSBML_DOT__peg_._2478

142. D-glucose aldose-ketose-isomerase, EC 5.3.1.5
   D-Glucose ⇌ D-Fructose  (cytosol)
   Genes: 47715__SBML_DOToSBML_DOT__peg_._1880 or 47715__SBML_DOToSBML_DOT__peg_._57

143. Maltodextrin glucosidase (maltoheptaose)
   H2O + Maltoheptaose ⇌ D-Glucose + Maltohexaose  (cytosol)
   Genes: 47715__SBML_DOToSBML_DOT__peg_._1491 or 47715__SBML_DOToSBML_DOT__peg_._2477 or 47715__SBML_DOToSBML_DOT__peg_._2478

144. beta-glucosidase (methyl-alpha-D-glucoside), EC 3.2.1.21
   H2O + alpha-Methyl-D-glucoside ⇌ D-Glucose + Methanol  (cytosol)
   Genes: 47715__SBML_DOToSBML_DOT__peg_._602

145. beta-glucosidase, EC 3.2.1.21
   H2O + beta-Methylglucoside ⇌ D-Glucose + Methanol  (cytosol)
   Genes: 47715__SBML_DOToSBML_DOT__peg_._602

146. Gal-beta1->3GalNAc-beta1->4Gal-beta1->4Glc-beta1->1'Cer galactohydrolase, EC 3.2.1.23
   H2O + GA1 ⇌ Galactose + GA2  (cytosol)
   Genes: 47715__SBML_DOToSBML_DOT__peg_._182

147. rxn06752, EC 3.2.1.18
   H2O + GM2 ⇌ Neu5Ac + GA2  (cytosol)
   Genes: 47715__SBML_DOToSBML_DOT__peg_._602

148. rxn06394, EC 3.2.1.18
   Neu5Ac + LacCer ⇌ H2O + GM3  (cytosol)
   Genes: 47715__SBML_DOToSBML_DOT__peg_._602

149. rxn03467, EC 3.2.1.18
   H2O + GT1b ⇌ Neu5Ac + GD1b  (cytosol)
   Genes: 47715__SBML_DOToSBML_DOT__peg_._602

150. rxn06760, EC 3.2.1.18
   Neu5Ac + GM1 ⇌ H2O + GD1a  (cytosol)
   Genes: 47715__SBML_DOToSBML_DOT__peg_._602

151. rxn03185, EC 2.4.99.8
   CMP-N-acetylneuraminate + GD1a ⇌ CMP + H+ + GT1b  (cytosol)
   Genes: 47715__SBML_DOToSBML_DOT__peg_._1727

152. rxn06759, EC 2.4.99.8
   CMP-N-acetylneuraminate + GM1 ⇌ CMP + H+ + GD1b  (cytosol)
   Genes: 47715__SBML_DOToSBML_DOT__peg_._1727

153. ATP:nucleoside-phosphate phosphotransferase, EC 2.7.4.4
   ATP + Nucleoside phosphate ⇌ ADP + NDP  (cytosol)
   Genes: 47715__SBML_DOToSBML_DOT__peg_._1733

154. myristoyl-lipoteichoic acid synthesis (n=24), unlinked, D-alanine substituted
   24 ATP + 24 D-Alanine + Myristoyllipoteichoic acid (n=24), linked, unsubstituted → 24 PPi + 24 AMP + 50 H+ + Myristoyllipoteichoic acid (n=24), linked, D-alanine substituted  (cytosol)
   Genes: 47715__SBML_DOToSBML_DOT__peg_._2259

155. diacylglycerol kinase (n-C14:1), EC 2.7.1.107
   ATP + 1,2-Diacyl-sn-glycerol ditetradec-7-enoyl ⇌ ADP + 1,2-ditetradec-7-enoyl-sn-glycerol 3-phosphate  (cytosol)
   Genes: 47715__SBML_DOToSBML_DOT__peg_._872